One subsystem of PlantCoreMetabolism v1.3.0 (NAMlab/PlantEd), a genome-scale metabolic model of an organism or community that the file does not name: 3 reactions.

- LEU + 2-KETOGLUTARATE <=> GLT + 2K-4CH3-PENTANOATE in the plastid. BRANCHED-CHAINAMINOTRANSFERLEU-RXN:Branched-chain amino acid aminotransferase (EC 2.6.1.42), no gene assigned.
- LEU + 2-KETOGLUTARATE <=> GLT + 2K-4CH3-PENTANOATE in the plastid. BRANCHED-CHAINAMINOTRANSFERLEU-RXN:Branched-chain amino acid aminotransferase (EC 2.6.1.42), no gene assigned.
- LEU + 2-KETOGLUTARATE <=> GLT + 2K-4CH3-PENTANOATE in the plastid. BRANCHED-CHAINAMINOTRANSFERLEU-RXN:Branched-chain amino acid aminotransferase (EC 2.6.1.42), no gene assigned.

Subsystem: leucinedegradationI